lane821s003042_shovill (franciscozorrilla/soil_auxo): Glutamate metabolism
Organism: an organism or community that the file does not name
4 reactions and 6 genes.
The model file names no subsystems; reactions are grouped by the subsystem or pathway that their identifiers have in BiGG, VMH, KEGG or MetaCyc, so a group may be only a fragment of its pathway.

- ATP + L-Glutamate + Ammonium -> ADP + L-Glutamine + H+ + Phosphate in the cytosol. Glutamine synthetase (EC 6.3.1.2), encoded by contig00001_1543.
- 2-Oxoglutarate + L-Glutamine + H+ + NADPH -> 2 L-Glutamate + NADP+ in the cytosol. Glutamate synthase (NADPH) (EC 1.4.1.13), encoded by contig00006_56 or (contig00004_191 and contig00004_192).
- L-Glutamate + H2O + NAD+ <-> 2-Oxoglutarate + H+ + NADH + Ammonium in the cytosol. Glutamate dehydrogenase  NAD (EC 1.4.1.2, 1.4.1.3, 1.4.1.4), encoded by contig00001_842.
- L-Glutamate + H2O + NADP+ <-> 2-Oxoglutarate + H+ + NADPH + Ammonium in the cytosol. Glutamate dehydrogenase (NADP) (EC 1.4.1.13, 1.4.1.3, 1.4.1.4), encoded by contig00002_524.

Genes: contig00001_1543, contig00001_842, contig00002_524, contig00006_56, contig00004_191, contig00004_192